Terpenoid backbone biosynthesis in Faecalibacterium prausnitzii
Subsystem of Faecalibacterium_prausnitzii_SL3_3_kbase_refined (hzauzqy/Exogenous-Nutrients), a genome-scale metabolic model of Faecalibacterium prausnitzii. It holds 14 reactions and 6 genes.

1. 1-deoxy-D-xylulose 5-phosphate synthase (DXPS), EC 2.2.1.7
   Glyceraldehyde 3-phosphate + H+ + Pyruvate → CO2 + 1-deoxy-D-xylulose 5-phosphate  (cytosol)
   Genes: Faecalibacterium_prausnitzii_SL3_3.fna_assembly.RAST.CDS.3266

2. 1-deoxy-D-xylulose reductoisomerase, reversible (DXPRIr)
   1-deoxy-D-xylulose 5-phosphate + H+ + NADPH ⇌ 2-C-methyl-D-erythritol 4-phosphate + NADP+  (cytosol)
   Genes: Faecalibacterium_prausnitzii_SL3_3.fna_assembly.RAST.CDS.2617

3. 2-C-methyl-D-erythritol 4-phosphate cytidylyltransferase (MEPCT), EC 2.7.7.60
   2-C-methyl-D-erythritol 4-phosphate + CTP + H+ → 4-(cytidine 5-diphospho)-2-C-methyl-D-erythritol + Diphosphate  (cytosol)

4. 4-(cytidine 5-diphospho)-2-C-methyl-D-erythritol kinase (CDPMEK), EC 2.7.1.148
   4-(cytidine 5-diphospho)-2-C-methyl-D-erythritol + ATP → 2-phospho-4-(cytidine 5-diphospho)-2-C-methyl-D-erythritol + ADP + H+  (cytosol)
   Genes: Faecalibacterium_prausnitzii_SL3_3.fna_assembly.RAST.CDS.373

5. 2-C-methyl-D-erythritol 2,4-cyclodiphosphate synthase (MECDPS), EC 4.6.1.12
   2-phospho-4-(cytidine 5-diphospho)-2-C-methyl-D-erythritol → 2-C-methyl-D-erythritol 2,4-cyclodiphosphate + CMP  (cytosol)
   Genes: Faecalibacterium_prausnitzii_SL3_3.fna_assembly.RAST.CDS.2958

6. 2C-methyl-D-erythritol 2,4 cyclodiphosphate dehydratase (MECDPDH2)
   2-C-methyl-D-erythritol 2,4-cyclodiphosphate + NADH → 1-hydroxy-2-methyl-2-(E)-butenyl 4-diphosphate + H2O + NAD+  (cytosol)

7. 1-hydroxy-2-methyl-2-(E)-butenyl 4-diphosphate reductase (dmpp) (DMPPS), EC 1.17.1.2
   1-hydroxy-2-methyl-2-(E)-butenyl 4-diphosphate + H+ + NADH → Dimethylallyl diphosphate + H2O + NAD+  (cytosol)
   Genes: Faecalibacterium_prausnitzii_SL3_3.fna_assembly.RAST.CDS.220

8. isopentenyl-diphosphateNAD(P)+ oxidoreductase (IPDPS2)
   1-hydroxy-2-methyl-2-(E)-butenyl 4-diphosphate + H+ + NADPH → H2O + Isopentenyl diphosphate + NADP+  (cytosol)
   Genes: Faecalibacterium_prausnitzii_SL3_3.fna_assembly.RAST.CDS.220

9. geranylgeranyltranstransferase (GGTT), EC 2.5.1.81
   2-trans,6-trans,10-trans-geranylgeranyl diphosphate(3-) + Isopentenyl diphosphate → all-trans-Pentaprenyl diphosphate + Diphosphate  (cytosol)
   Genes: Faecalibacterium_prausnitzii_SL3_3.fna_assembly.RAST.CDS.2645

10. trans-pentaprenyltranstransferase (PPTT), EC 2.5.1.-
   Isopentenyl diphosphate + all-trans-Pentaprenyl diphosphate → all-trans-Hexaprenyl diphosphate + Diphosphate  (cytosol)
   Genes: Faecalibacterium_prausnitzii_SL3_3.fna_assembly.RAST.CDS.2645

11. trans-hexaprenyltranstransferase (HEXTT), EC 2.5.1.-
   all-trans-Hexaprenyl diphosphate + Isopentenyl diphosphate → all-trans-Heptaprenyl diphosphate + Diphosphate  (cytosol)
   Genes: Faecalibacterium_prausnitzii_SL3_3.fna_assembly.RAST.CDS.2645

12. all-trans-Heptaprenyltransferase (HETT)
   all-trans-Heptaprenyl diphosphate + Isopentenyl diphosphate → all-trans-Octaprenyl diphosphate + Diphosphate  (cytosol)

13. di-trans,poly-cis-Decaprenyl-diphosphate:isopentenyl-diphosphate (IPDPUPT)
   7 Isopentenyl diphosphate + trans,trans,cis-Geranylgeranyl diphosphate → 7 Diphosphate + Undecaprenyl diphosphate  (cytosol)

14. prenyl transferase (PREN)
   Farnesyl diphosphate + 4 Isopentenyl diphosphate → all-trans-Heptaprenyl diphosphate + 4 Diphosphate  (cytosol)
   Genes: Faecalibacterium_prausnitzii_SL3_3.fna_assembly.RAST.CDS.2645

Genes: Faecalibacterium_prausnitzii_SL3_3.fna_assembly.RAST.CDS.373, Faecalibacterium_prausnitzii_SL3_3.fna_assembly.RAST.CDS.220, Faecalibacterium_prausnitzii_SL3_3.fna_assembly.RAST.CDS.2617, Faecalibacterium_prausnitzii_SL3_3.fna_assembly.RAST.CDS.3266, Faecalibacterium_prausnitzii_SL3_3.fna_assembly.RAST.CDS.2645, Faecalibacterium_prausnitzii_SL3_3.fna_assembly.RAST.CDS.2958